MAG4 (Sahak212/metabolic_models): S-(6-hydroxy-4-methylhexan-4-yl)-L-cysteinylglycine degradation
Organism: an organism or community that the file does not name
7 reactions and 1 gene.

1. L-Cysteine hydrogen-sulfide-lyase (deaminating; pyruvate-forming), EC 4.4.1.13, 4.4.1.6, 4.4.1.8
   H2O + L-Cysteine → H+ + Pyruvate + NH3 + H2S  (cytosol)
   Genes: contig_4_1381243_1379996
   KEGG R00782; MetaNetX MNXR96994

2. L-Cystine L-Cysteine-lyase (deaminating), EC 4.4.1.13, 4.4.1.6, 4.4.1.8
   H2O + L-Cystine ⇌ Pyruvate + NH3 + Thiocysteine  (cytosol)
   Genes: contig_4_1381243_1379996
   KEGG R02408; MetaNetX MNXR96943

3. Cystathionine L-homocysteine-lyase (deaminating), EC 4.4.1.13, 4.4.1.6, 4.4.1.8
   H2O + Cystathionine → Pyruvate + NH3 + Homocysteine  (cytosol)
   Genes: contig_4_1381243_1379996

4. Selenocystathionine L-homocysteine-lyase (deaminating), EC 4.4.1.13, 4.4.1.6, 4.4.1.8
   H2O + Selenocystathionine → Pyruvate + NH3 + Selenohomocysteine  (cytosol)
   Genes: contig_4_1381243_1379996
   KEGG R04941; MetaNetX MNXR104316

5. S-Alkyl-L-cysteine alkylthiol-lyase (deaminating), EC 4.4.1.13, 4.4.1.6, 4.4.1.8
   H2O + H+ + S-Alkyl-L-cysteine → Pyruvate + NH3 + Alkyl thiol  (cytosol)
   Genes: contig_4_1381243_1379996
   KEGG R02953; MetaNetX MNXR107849

6. RS-CH2-CH(NH3+)COO- thiol-lyase (deaminating), EC 4.4.1.13, 4.4.1.6, 4.4.1.8
   H2O + H+ + S-Aryl-L-cysteine → Pyruvate + NH3 + RSH  (cytosol)
   Genes: contig_4_1381243_1379996
   KEGG R03528; MetaNetX MNXR108231

7. L-cystathionine L-homocysteine-lyase (deaminating; pyruvate-forming), EC 4.4.1.13, 4.4.1.6, 4.4.1.8
   H2O + (2R)-2-azaniumyl-4-{[(2R)-2-azaniumyl-2-carboxylatoethyl]sulfanyl}butanoate → Pyruvate + NH3 + Homocysteine  (cytosol)
   Genes: contig_4_1381243_1379996